One subsystem of Generated by homology with MetaCyc database (JunGeng/Microbiota-D3), a genome-scale metabolic model of Streptococcus salivarius: 4 reactions and 5 genes.

1. alanine racemase, EC 5.1.1.1
   L-alanine <=> D-alanine  (system)
   Genes: WP_038676741.1
   Rhea 20252; KEGG R00401

2. alanine aminotransferase;alanine:2-oxoglutarate aminotransferase;alanine transaminase;glutamatemdashpyruvate aminotransferase;L-alanine:2-oxoglutarate aminotransferase, EC 2.6.1.2
   2-oxoglutarate + L-alanine <=> L-glutamate + pyruvate  (system)
   Genes: WP_002884715.1 or WP_038676550.1
   Rhea 19456; KEGG R00258

3. aspartate aminotransferase;aspartate transaminase, EC 2.6.1.1
   2-oxoglutarate + L-aspartate <=> L-glutamate + oxaloacetate  (system)
   Genes: WP_013990479.1
   Rhea 21827; KEGG R00355

4. pyruvate kinase, EC 2.7.1.40
   ADP + phosphoenolpyruvate + H+ => ATP + pyruvate  (system)
   Genes: WP_002884118.1
   Rhea 18157; KEGG R00200

Genes: WP_038676741.1, WP_002884715.1, WP_038676550.1, WP_013990479.1, WP_002884118.1

Subsystem: anaerobic energy metabolism (invertebrates, cytosol)